One subsystem of GCA_000828055.2 (dienerlab/2026_strain_course), a genome-scale metabolic model of an organism or community that the file does not name: 14 reactions and 16 genes.

1. 3-Hydroxypropionyl-CoA hydro-lyase, EC 4.2.1.17
   3-Hydroxypropanoyl-CoA <-> H2O + Acrylyl-CoA  (cytosol)
   Genes: CP010523_2_1382 or CP010523_2_2785 or CP010523_2_2786 or CP010523_2_4884

2. rxn02261, EC 3.1.2.4
   H2O + 3-Hydroxypropanoyl-CoA -> 2 H+ + CoA + Hydracrylic acid  (cytosol)
   Genes: CP010523_2_2786

3. 3-hydroxypropanoate:NAD+ oxidoreductase, EC 1.1.1.59
   NAD + Hydracrylic acid <-> H+ + NADH + 3-Oxopropanoate  (cytosol)
   Genes: CP010523_2_3784

4. 3-Oxopropanoate:NAD+ oxidoreductase (decarboxylating, CoA-acetylating), EC 1.2.1.18
   NAD + CoA + 3-Oxopropanoate -> CO2 + NADH + Acetyl-CoA  (cytosol)
   Genes: CP010523_2_1108 or CP010523_2_1687 or CP010523_2_2298 or CP010523_2_2304 or CP010523_2_2598 or CP010523_2_2806 or CP010523_2_3358 or CP010523_2_3783 or CP010523_2_3837 or CP010523_2_4123 or CP010523_2_4575

5. 3-Oxopropanoate:NADP+ oxidoreductase (decarboxylating, CoA-acetylating), EC 1.2.1.18
   NADP + CoA + 3-Oxopropanoate -> CO2 + NADPH + Acetyl-CoA  (cytosol)
   Genes: CP010523_2_1108 or CP010523_2_1687 or CP010523_2_2298 or CP010523_2_2304 or CP010523_2_2598 or CP010523_2_2806 or CP010523_2_3358 or CP010523_2_3783 or CP010523_2_3837 or CP010523_2_4123 or CP010523_2_4575

6. 3-oxopropanoate:NADP+ oxidoreductase (CoA-malonylating), EC 1.2.1.18
   NADP + CoA + 3-Oxopropanoate <-> H+ + NADPH + Malonyl-CoA  (cytosol)
   Genes: CP010523_2_1108 or CP010523_2_1687 or CP010523_2_2298 or CP010523_2_2304 or CP010523_2_2598 or CP010523_2_2806 or CP010523_2_3358 or CP010523_2_3783 or CP010523_2_3837 or CP010523_2_4123 or CP010523_2_4575

7. 3-Hydroxy-2-methylpropanoyl-CoA hydrolase, EC 3.1.2.4
   H2O + 3-Hydroxyisobutyryl-CoA -> 2 H+ + CoA + 3-Hydroxyisobutyrate  (cytosol)
   Genes: CP010523_2_2786

8. (S)-3-Hydroxyisobutyryl-CoA hydrolase, EC 3.1.2.4
   H2O + (S)-3-Hydroxyisobutyryl-CoA -> H+ + CoA + 3-Hydroxyisobutyrate  (cytosol)
   Genes: CP010523_2_2786

9. acyl-CoA oxidase (octadecanoyl-CoA), peroxisomal, EC 1.3.3.6
   H+ + O2 + strcoa -> H2O2 + (2E)-Octadecenoyl-CoA  (cytosol)

10. acyl-CoA oxidase (hexadecanoyl-CoA), peroxisomal, EC 1.3.3.6
   O2 + Palmitoyl-CoA -> H2O2 + (2E)-Hexadecenoyl-CoA  (cytosol)

11. acyl-CoA oxidase, EC 1.3.3.6
   O2 + Myristoyl-CoA -> H2O2 + (2E)-Tetradecenoyl-CoA  (cytosol)

12. acyl-CoA oxidase (dodecanoyl-CoA), peroxisomal, EC 1.3.3.6
   O2 + Lauroyl-CoA -> H2O2 + (2E)-Dodecenoyl-CoA  (cytosol)

13. acyl-CoA oxidase (decanoyl-CoA), peroxisomal, EC 1.3.3.6
   O2 + Decanoyl-CoA -> H2O2 + (2E)-Decenoyl-CoA  (cytosol)

14. 3-Hydroxy-2-methylpropanoyl-CoA hydrolase, EC 3.1.2.4
   H2O + 3-Hydroxyisobutyryl-CoA -> 2 H+ + CoA + (2R)-3-hydroxy-2-methylpropanoate  (cytosol)
   Genes: CP010523_2_2786

Genes: CP010523_2_1108, CP010523_2_1687, CP010523_2_2298, CP010523_2_2304, CP010523_2_2598, CP010523_2_2806, CP010523_2_3358, CP010523_2_3783, CP010523_2_3837, CP010523_2_4123, CP010523_2_4575, CP010523_2_3784, CP010523_2_1382, CP010523_2_2785, CP010523_2_2786, CP010523_2_4884

Subsystem: propanoyl-CoA degradation II